One subsystem of BiGGr 562_19642, a genome-scale metabolic model of Escherichia coli (genome 562.19642): 4 reactions and 2 genes.
The model file names no subsystems; reactions are grouped by the subsystem or pathway that their identifiers have in BiGG, VMH, KEGG or MetaCyc, so a group may be only a fragment of its pathway.

reaction | equation | compartment | EC | gene rule | PMID
ATP maintenance requirement | ATP(4-) + water => ADP(3-) + hydron + hydrogenphosphate | cytosol | 3.6.1.15, 3.6.1.3, 3.6.1.5 | - | -
ATP maintenance requirement | ATP(4-) + water => ADP(3-) + hydron + hydrogenphosphate | cytosol | - | KEBJDGKG_00623 or KEBJDGKG_04415 | -
Biomass reaction | 0.000223 (6R)-10-formyltetrahydrofolate(2-) [cytosol] + 2.6e-05 di-mu-sulfido-diiron(2+) [cytosol] + 0.000223 3-(all-trans-octaprenyl)benzene-1,2-diol [cytosol] + 0.00026 tetra-mu3-sulfido-tetrairon(2+) [cytosol] + 0.000223 Flavin adenine dinucleotide oxidized [cytosol] + 0.013894 Two disacharide linked murein units, pentapeptide crosslinked tetrapeptide (A2pm->D-ala) (middle of chain) [periplasm] + 0.075214 Phosphatidylethanolamine (dihexadec-9enoyl, n-C16:1) [periplasm] + 0.513689 L-alanine [cytosol] + 0.000223 (S)-S-adenosyl-L-methionine [cytosol] + 0.295792 L-argininium(1+) [cytosol] + 0.241055 L-asparagine [cytosol] + 0.241055 L-aspartate(1-) [cytosol] + 75.5522 ATP(4-) [cytosol] + 2e-06 biotinate [cytosol] + 0.005205 calcium(2+) [cytosol] + 0.005205 chloride [cytosol] + 0.000576 coenzyme A(4-) [cytosol] + 2.5e-05 cobalt(2+) [cytosol] + 0.133508 CTP(4-) [cytosol] + 0.000709 copper(2+) [cytosol] + 0.09158 L-cysteine zwitterion [cytosol] + 0.026166 dATP(4-) [cytosol] + 0.027017 dCTP(4-) [cytosol] + 0.027017 dGTP(4-) [cytosol] + 0.026166 dTTP(4-) [cytosol] + 0.006715 iron(2+) [cytosol] + 0.007808 iron(3+) [cytosol] + 0.26316 L-glutamine [cytosol] + 0.26316 L-glutamate(1-) [cytosol] + 0.612638 glycine [cytosol] + 0.215096 GTP(4-) [cytosol] + 70.0288 water [cytosol] + 0.094738 L-histidine zwitterion [cytosol] + 0.290529 L-isoleucine zwitterion [cytosol] + 0.195193 potassium(1+) [cytosol] + 0.019456 (KDO)2-lipid IVA(6-) [extracellular space] + 0.450531 L-leucine zwitterion [cytosol] + 0.343161 L-lysinium(1+) [cytosol] + 0.153686 L-methionine [cytosol] + 0.008675 magnesium(2+) [cytosol] + 0.000223 (6R)-5,10-methylenetetrahydrofolate(2-) [cytosol] + 0.000691 manganese(2+) [cytosol] + 7e-06 molybdate [cytosol] + 0.001831 NAD(1-) [cytosol] + 0.000447 NADP(3-) [cytosol] + 0.013013 ammonium [cytosol] + 0.000323 nickel(2+) [cytosol] + 0.063814 1,2-dihexadecanoyl-sn-glycero-3-phosphoethanolamine zwitterion [periplasm] + 0.185265 L-phenylalanine zwitterion [cytosol] + 0.000223 ferroheme b(2-) [cytosol] + 0.221055 L-proline [cytosol] + 0.000223 pyridoxal 5'-phosphate(2-) [cytosol] + 0.000223 riboflavin [cytosol] + 0.215792 L-serine [cytosol] + 0.000223 siroheme(8-) [cytosol] + 0.004338 sulfate [cytosol] + 9.8e-05 succinyl-CoA(5-) [cytosol] + 0.000223 (6S)-5,6,7,8-tetrahydrofolate(2-) [cytosol] + 0.000223 thiamine(1+) diphosphate(3-) [cytosol] + 0.253687 L-threonine zwitterion [cytosol] + 0.056843 L-tryptophan zwitterion [cytosol] + 0.137896 L-tyrosine [cytosol] + 5.5e-05 ditrans,polycis-undecaprenyl diphosphate(3-) [cytosol] + 0.144104 UTP(4-) [cytosol] + 0.423162 L-valine zwitterion [cytosol] + 0.000341 zinc(2+) [cytosol] => 75.3772 ADP(3-) [cytosol] + 75.3772 hydron [cytosol] + 75.3732 hydrogenphosphate [cytosol] + 0.773903 diphosphate(3-) [cytosol] | several | - | - | -
Biomass reaction | 0.000223 (6R)-10-formyltetrahydrofolate(2-) [cytosol] + 0.000223 2-demethylmenaquinol-8 [cytosol] + 2.5e-05 di-mu-sulfido-diiron(2+) [cytosol] + 0.000248 tetra-mu3-sulfido-tetrairon(2+) [cytosol] + 0.000223 5-Methyltetrahydrofolate [cytosol] + 0.002944 Cardiolipin (tetrahexadecanoyl, n-C16:0) [periplasm] + 0.00229 Cardiolipin (tetrahexadec-9-enoyl, n-C16:1) [periplasm] + 0.00118 Cardiolipin (tetraoctadec-11-enoyl, n-C18:1) [periplasm] + 0.008151 Core oligosaccharide lipid A [extracellular space] + 0.000223 Flavin adenine dinucleotide oxidized [cytosol] + 0.154187 Glycogen [cytosol] + 3e-06 Lipoate (protein bound) [cytosol] + 7e-06 Molybdopterin cytosine dinucleotide [cytosol] + 7e-06 Molybdopterin guanine dinucleotide [cytosol] + 0.001345 Two linked disacharide tripeptide murein units (uncrosslinked, middle of chain) [periplasm] + 0.000605 Two disacharide linked murein units, tripeptide crosslinked tetrapeptide (A2pm->D-ala) (middle of chain) [periplasm] + 0.005381 Two linked disacharide tetrapeptide murein units (uncrosslinked, middle of chain) [periplasm] + 0.005448 Two disacharide linked murein units, tetrapeptide corsslinked tetrapeptide (A2pm->D-ala) (middle of chain) [periplasm] + 0.000673 Three disacharide linked murein units (tetrapeptide crosslinked tetrapeptide (A2pm->D-ala) & tetrapeptide corsslinked tetrapeptide (A2pm->D-ala)) (middle of chain) [periplasm] + 0.03435 Phosphatidylethanolamine (dihexadec-9enoyl, n-C16:1) [periplasm] + 0.017704 Phosphatidylethanolamine (dioctadec-11-enoyl, n-C18:1) [periplasm] + 0.010599 Phosphatidylglycerol (dihexadecanoyl, n-C16:0) [periplasm] + 0.008244 Phosphatidylglycerol (dihexadec-9-enoyl, n-C16:1) [periplasm] + 0.004249 Phosphatidylglycerol (dioctadec-11-enoyl, n-C18:1) [periplasm] + 0.000279 acetyl-CoA(4-) [cytosol] + 0.000223 cobamamide [cytosol] + 0.499149 L-alanine [cytosol] + 0.000223 (S)-S-adenosyl-L-methionine [cytosol] + 0.28742 L-argininium(1+) [cytosol] + 0.234232 L-asparagine [cytosol] + 0.234232 L-aspartate(1-) [cytosol] + 75.5522 ATP(4-) [cytosol] + 2e-06 biotinate [cytosol] + 0.004952 calcium(2+) [cytosol] + 0.000223 chorismate(2-) [cytosol] + 0.004952 chloride [cytosol] + 0.000168 coenzyme A(4-) [cytosol] + 2.4e-05 cobalt(2+) [cytosol] + 0.129799 CTP(4-) [cytosol] + 0.000674 copper(2+) [cytosol] + 0.088988 L-cysteine zwitterion [cytosol] + 0.024805 dATP(4-) [cytosol] + 0.025612 dCTP(4-) [cytosol] + 0.025612 dGTP(4-) [cytosol] + 0.024805 dTTP(4-) [cytosol] + 0.000223 enterobactin [cytosol] + 0.006388 iron(2+) [cytosol] + 0.007428 iron(3+) [cytosol] + 0.255712 L-glutamine [cytosol] + 0.255712 L-glutamate(1-) [cytosol] + 0.595297 glycine [cytosol] + 0.000223 glutathionate(1-) [cytosol] + 0.209121 GTP(4-) [cytosol] + 70.0288 water [cytosol] + 0.000223 ferroheme o(2-) [cytosol] + 0.092056 L-histidine zwitterion [cytosol] + 0.282306 L-isoleucine zwitterion [cytosol] + 0.18569 potassium(1+) [cytosol] + 0.437778 L-leucine zwitterion [cytosol] + 0.333448 L-lysinium(1+) [cytosol] + 3.1e-05 malonyl-CoA(5-) [cytosol] + 0.149336 L-methionine [cytosol] + 0.008253 magnesium(2+) [cytosol] + 0.000223 (6R)-5,10-methylenetetrahydrofolate(2-) [cytosol] + 0.000658 manganese(2+) [cytosol] + 7e-06 molybdate [cytosol] + 0.000223 menaquinol-8 [cytosol] + 0.001787 NAD(1-) [cytosol] + 4.5e-05 NADH(2-) [cytosol] + 0.000112 NADP(3-) [cytosol] + 0.000335 NADPH(4-) [cytosol] + 0.012379 ammonium [cytosol] + 0.000307 nickel(2+) [cytosol] + 0.044164 1,2-dihexadecanoyl-sn-glycero-3-phosphoethanolamine zwitterion [periplasm] + 0.180021 L-phenylalanine zwitterion [cytosol] + 0.000223 ferroheme b(2-) [cytosol] + 0.214798 L-proline [cytosol] + 0.03327 1,4-butanediammonium [cytosol] + 0.000223 pyridoxal 5'-phosphate(2-) [cytosol] + 0.000223 ubiquinol-8 [cytosol] + 0.000223 riboflavin [cytosol] + 0.209684 L-serine [cytosol] + 0.000223 siroheme(8-) [cytosol] + 0.004126 sulfate [cytosol] + 0.006744 spermidine(3+) [cytosol] + 9.8e-05 succinyl-CoA(5-) [cytosol] + 0.000223 (6S)-5,6,7,8-tetrahydrofolate(2-) [cytosol] + 0.000223 thiamine(1+) diphosphate(3-) [cytosol] + 0.246506 L-threonine zwitterion [cytosol] + 0.055234 L-tryptophan zwitterion [cytosol] + 0.133993 L-tyrosine [cytosol] + 5.5e-05 ditrans,polycis-undecaprenyl diphosphate(3-) [cytosol] + 0.140101 UTP(4-) [cytosol] + 0.411184 L-valine zwitterion [cytosol] + 0.000324 zinc(2+) [cytosol] => 75.3772 ADP(3-) [cytosol] + 75.3772 hydron [cytosol] + 75.3732 hydrogenphosphate [cytosol] + 0.749831 diphosphate(3-) [cytosol] | several | - | - | -

Subsystem: Biomass and maintenance functions